One subsystem of bin45.mdl (vicru93/Community-scale-metabolic-modelling-in-AD), a genome-scale metabolic model of an organism or community that the file does not name: 15 reactions.
The model file names no subsystems; reactions are grouped by the subsystem or pathway that their identifiers have in BiGG, VMH, KEGG or MetaCyc, so a group may be only a fragment of its pathway.

1. 5-aminolevulinate hydro-lyase (adding 5-aminolevulinate and cyclizing; porphobilinogen-forming), EC 4.2.1.24
   2 5-Aminolevulinate → 2 H2O + H+ + Porphobilinogen  (cytosol)

2. porphobilinogen:(4-[2-carboxyethyl]-3-[carboxymethyl]pyrrol-2-yl)methyltransferase (hydrolysing), EC 4.3.1.8, 2.5.1.61
   4 Porphobilinogen + H2O → Hydroxymethylbilane + 4 NH3  (cytosol)

3. Hydroxymethylbilane hydro-lyase(cyclizing), EC 4.2.1.75
   Hydroxymethylbilane → UroporphyrinogenIII + H2O  (cytosol)

4. S-Adenosyl-L-methionine:uroporphyrin-III C-methyltransferase, EC 2.1.1.107
   2 S-Adenosyl-L-methionine + UroporphyrinogenIII → 2 S-Adenosyl-homocysteine + H+ + Precorrin 2  (cytosol)

5. S-Adenosyl-L-methionine:uroporphyrin-III C-methyltransferase, EC 1.3.1.76
   Precorrin 2 + NAD → Sirohydrochlorin + NADH + 2 H+  (cytosol)

6. S-Adenosyl-L-methionine:uroporphyrin-III C-methyltransferase, EC 4.99.1.4
   Sirohydrochlorin + Fe2+ → 2 H+ + Siroheme  (cytosol)

7. Uroporphyrinogen-III carboxy-lyase, EC 4.1.1.37
   4 H+ + UroporphyrinogenIII → 4 CO2 + CoproporphyrinogenIII  (cytosol)

8. coproporphyrinogen-III:S-adenosyl-L-methionine oxidoreductase(decarboxylating), EC 1.3.98.3, 1.3.99.22
   CoproporphyrinogenIII + 2 S-Adenosyl-L-methionine → 2 CO2 + 2 L-Methionine + ProtoporphyrinogenIX + 2 5'-Deoxyadenosine  (cytosol)

9. ATP:cobinamide Cobeta-adenosyltransferase, EC 2.5.1.17
   ATP + H+ + Cobinamide → Triphosphate + Adenosyl cobinamide  (cytosol)

10. rxn04413, EC 2.7.1.156
   Adenosyl cobinamide + GTP → GDP + H+ + Adenosyl cobinamide phosphate  (cytosol)

11. Adenosyl cobinamide phosphate guanyltransferase, EC 2.7.7.62
   Adenosyl cobinamide phosphate + GTP → Adenosylcobinamide-GDP + PPi + H+  (cytosol)

12. Adenosylcobalamin 5'-phosphate synthase, EC 2.7.8.26
   alpha-Ribazole + Adenosylcobinamide-GDP → H+ + GMP + Calomide  (cytosol)

13. Nicotinate-nucleotide:dimethylbenzimidazole phospho-D-ribosyltransferase, EC 2.4.2.21
   Nicotinate ribonucleotide + Dimethylbenzimidazole → H+ + Niacin + alpha-Ribazole 5'-phosphate  (cytosol)

14. alpha-ribazole 5-phosphate phosphatase, EC 3.1.3.73
   alpha-Ribazole 5'-phosphate + H2O → alpha-Ribazole + Phosphate  (cytosol)

15. protoheme ferro-lyase (protoporphyrin-forming), EC 4.99.1.1
   Protoporphyrin + Fe2+ → Heme + 2 H+  (cytosol)

Subsystem: Porphyrin and chlorophyll metabolism